Reactions with no subsystem in Homo sapiens (part 81 of 100)
Subsystem of ecHuman-GEM-integrated (HanhanXioyoge/ECOMAP), a genome-scale metabolic model of Homo sapiens. It holds 24260 reactions and 1890 genes.

- androsterone + UDP-glucuronate -> androsterone-glucuronide + UDP in the endoplasmic reticulum. UDPglucuronate beta-D-glucuronosyltransferase(acceptor-unspecific) (EC 2.4.1.17), encoded by UGT2B28.
- androsterone + UDP-glucuronate -> androsterone-glucuronide + UDP in the endoplasmic reticulum. UDPglucuronate beta-D-glucuronosyltransferase(acceptor-unspecific) (EC 2.4.1.17), encoded by UGT2B7.
- androsterone + UDP-glucuronate -> androsterone-glucuronide + UDP in the endoplasmic reticulum. UDPglucuronate beta-D-glucuronosyltransferase(acceptor-unspecific) (EC 2.4.1.17), encoded by UGT2B17.
- androsterone + UDP-glucuronate -> androsterone-glucuronide + UDP in the endoplasmic reticulum. UDPglucuronate beta-D-glucuronosyltransferase(acceptor-unspecific) (EC 2.4.1.17), encoded by UGT1A1.
- androsterone + UDP-glucuronate -> androsterone-glucuronide + UDP in the endoplasmic reticulum. UDPglucuronate beta-D-glucuronosyltransferase(acceptor-unspecific) (EC 2.4.1.17), encoded by UGT1A8.
- androsterone + UDP-glucuronate -> androsterone-glucuronide + UDP in the endoplasmic reticulum. UDPglucuronate beta-D-glucuronosyltransferase(acceptor-unspecific) (EC 2.4.1.17), encoded by UGT1A10.
- androsterone + H+ + NADPH + 1.5 O2 -> 16alpha-hydroxydehydroepiandrosterone + 2 H2O + NADP+ in the endoplasmic reticulum. MAR07970 (EC 1.1.1.270), encoded by HSD17B7.
- 16alpha-hydroxydehydroepiandrosterone + H+ + NADH -> 5alpha-androstane-3,17-dione + H2O + NAD+ in the endoplasmic reticulum. MAR07971_EXP_1 (EC 5.3.3.1), encoded by HSD3B1.
- 5alpha-androstane-3,17-dione + H+ + NADH -> androsterone + NAD+ in the endoplasmic reticulum. Androsterone:NAD+ oxidoreductase (EC 1.1.1.209, 1.1.1.213, 1.1.1.50), encoded by AKR1C1.
- 5alpha-androstane-3,17-dione + H+ + NADH -> androsterone + NAD+ in the endoplasmic reticulum. Androsterone:NAD+ oxidoreductase (EC 1.1.1.209, 1.1.1.213, 1.1.1.50), encoded by AKR1C3.
- 5alpha-androstane-3,17-dione + H+ + NADH -> androsterone + NAD+ in the endoplasmic reticulum. Androsterone:NAD+ oxidoreductase (EC 1.1.1.209, 1.1.1.213, 1.1.1.50), encoded by AKR1C4.
- 5alpha-androstane-3,17-dione + H+ + NADPH -> androsterone + NADP+ in the endoplasmic reticulum. Androsterone:NADP+ oxidoreductase (EC 1.1.1.209, 1.1.1.213, 1.1.1.50), encoded by AKR1C2.
- 5alpha-androstane-3,17-dione + H+ + NADPH -> androsterone + NADP+ in the endoplasmic reticulum. Androsterone:NADP+ oxidoreductase (EC 1.1.1.209, 1.1.1.213, 1.1.1.50), encoded by AKR1C1.
- 5alpha-androstane-3,17-dione + H+ + NADPH -> androsterone + NADP+ in the endoplasmic reticulum. Androsterone:NADP+ oxidoreductase (EC 1.1.1.209, 1.1.1.213, 1.1.1.50), encoded by AKR1C3.
- 5alpha-androstane-3,17-dione + H+ + NADPH -> androsterone + NADP+ in the endoplasmic reticulum. Androsterone:NADP+ oxidoreductase (EC 1.1.1.209, 1.1.1.213, 1.1.1.50), encoded by AKR1C4.
- 16alpha-hydroxydehydroepiandrosterone + H+ + NADH -> 5alpha-androstane-3,17-dione + H2O + NAD+ in the endoplasmic reticulum. MAR07971_EXP_2 (EC 5.3.3.1), encoded by HSD3B2.
- 16alpha-hydroxydehydroepiandrosterone + H+ + NADPH -> 5alpha-androstane-3,17-dione + H2O + NADP+ in the endoplasmic reticulum. MAR07972_EXP_1 (EC 5.3.3.1), encoded by HSD3B1.
- 16alpha-hydroxydehydroepiandrosterone + H+ + NADPH -> 5alpha-androstane-3,17-dione + H2O + NADP+ in the endoplasmic reticulum. MAR07972_EXP_2 (EC 5.3.3.1), encoded by HSD3B2.
- 17alpha-hydroxyprogesterone + H+ + NADPH + O2 -> 11-deoxycortisol + H2O + NADP+ in the endoplasmic reticulum. MAR07928 (EC 1.14.99.10), encoded by CYP21A2.
- 17alpha-hydroxyprogesterone + H+ + NADPH + 0.5 O2 -> 4-androstene-3,17-dione + acetaldehyde + H2O + NADP+ in the endoplasmic reticulum. MAR07938 (EC 1.14.99.9), encoded by CYP17A1.
- 5-androstene-3,17-dione + H+ + NAD+ -> 4-androstene-3,17-dione + NADH in the endoplasmic reticulum. MAR01971_EXP_2 (EC 5.3.3.1), encoded by HSD3B2.
- dehydroepiandrosterone + NAD+ -> 5-androstene-3,17-dione + H+ + NADH in the endoplasmic reticulum. dehydroepiandrosterone:NAD+ oxidoreductase (EC 1.1.1.145), encoded by HSD3B2.
- dehydroepiandrosterone + NAD+ -> 4-androstene-3,17-dione + H+ + NADH in the endoplasmic reticulum. 3beta-Hydroxyandrost-5-en-17-one:NAD+ 3-oxidoreductase/delta5-delta-4 isomerase (EC 5.3.3.1), encoded by HSD3B1.
- dehydroepiandrosterone + NAD+ -> 4-androstene-3,17-dione + H+ + NADH in the endoplasmic reticulum. 3beta-Hydroxyandrost-5-en-17-one:NAD+ 3-oxidoreductase/delta5-delta-4 isomerase (EC 5.3.3.1), encoded by HSD3B2.
- 17alpha-hydroxypregnenolone + NAD+ -> 17alpha-hydroxyprogesterone + H+ + NADH in the endoplasmic reticulum. 17alpha-Hydroxypregnenolone:NAD+ 3-oxidoreductase (EC 5.3.3.1), encoded by HSD3B1.
- 17alpha-hydroxypregnenolone + NAD+ -> 17alpha-hydroxyprogesterone + H+ + NADH in the endoplasmic reticulum. 17alpha-Hydroxypregnenolone:NAD+ 3-oxidoreductase (EC 5.3.3.1), encoded by HSD3B2.
- NAD+ + pregnenolone -> H+ + NADH + progesterone in the endoplasmic reticulum. Pregnenolone:NAD+ 3-oxidoreductase (EC 5.3.3.1), encoded by HSD3B1.
- H+ + NADPH + O2 + progesterone -> 11-deoxycorticosterone + H2O + NADP+ in the endoplasmic reticulum. MAR07932 (EC 1.14.99.10), encoded by CYP21A2.
- H+ + NADPH + O2 + progesterone -> 17alpha-hydroxyprogesterone + H2O + NADP+ in the endoplasmic reticulum. MAR07937 (EC 1.14.99.9), encoded by CYP17A1.
- NAD+ + pregnenolone -> H+ + NADH + progesterone in the endoplasmic reticulum. Pregnenolone:NAD+ 3-oxidoreductase (EC 5.3.3.1), encoded by HSD3B2.
- cholesterol-sulfate + H2O -> cholesterol + H+ + sulfate in the endoplasmic reticulum. Cholesterol-sulfate sulfohydrolase (EC 3.1.6.2), encoded by STS.
- dehydroepiandrosterone sulfate + H2O -> dehydroepiandrosterone + H+ + sulfate in the endoplasmic reticulum. 3beta-Hydroxyandrost-5-en-17-one 3-sulfate sulfohydrolase (EC 3.1.6.2), encoded by STS.
- H+ + NADPH + O2 + vitamin D2 -> 25-hydroxyvitamin D2 + H2O + NADP+ in the mitochondria. MAR07996 (EC 1.14.13.15), encoded by CYP27A1.
- 25-hydroxyvitamin D2 + H+ + NADPH + O2 -> 24R,25-dihyoxyvitamin D2 + H2O + NADP+ in the mitochondria. MAR07999 (EC 1.14.13.126), encoded by CYP24A1.
- 25-hydroxyvitamin D2 + H+ + NADPH + O2 -> 1-alpha,25-dihydroxyvitamin D2 + H2O + NADP+ in the mitochondria. MAR08004, encoded by LRP2 and CUBN and CYP27B1 and GC.
- H2O + lysine + O2 -> 6-amino-2-oxohexanoate + H+ + H2O2 + NH3 in the peroxisome. L-lysine:oxygen 2-oxidoreductase (deaminating), no gene assigned.
- 6-amino-2-oxohexanoate -> delta1-piperideine-2-carboxylate + H2O in the peroxisome. MAR08018, no gene assigned.
- delta1-piperideine-2-carboxylate + H+ + NADH -> L-pipecolate + NAD+ in the peroxisome. L-pipecolate:NAD+ 2-oxidoreductase, no gene assigned.
- L-pipecolate + O2 -> 1-piperideine-6-carboxylate + H+ + H2O2 in the peroxisome. L-Pipecolate:oxygen 1,6-oxidoreductase (EC 1.5.3.1, 1.5.3.7), encoded by PIPOX.
- [protein]-L-lysine + SAM -> H+ + histone-N6-methyl-L-lysine + SAH in the nucleus. MAR08025_EXP_1 (EC 2.1.1.43), encoded by KMT2C and KMT2B.
- histone-N6-methyl-L-lysine + SAM -> [protein]-N6,N6-dimethyl-L-lysine + H+ + SAH in the nucleus. MAR08026_EXP_1 (EC 2.1.1.43), encoded by KMT2C and KMT2B.
- [protein]-N6,N6-dimethyl-L-lysine + SAM -> [protein]-N6,N6,N6-trimethyl-L-lysine + H+ + SAH in the nucleus. S-adenosyl-L-methionine:cytochrome-c-L-lysine N6-methyltransferase (EC 2.1.1.43), encoded by KMT2C and KMT2B.
- [protein]-N6,N6-dimethyl-L-lysine + SAM -> [protein]-N6,N6,N6-trimethyl-L-lysine + H+ + SAH in the nucleus. S-adenosyl-L-methionine:cytochrome-c-L-lysine N6-methyltransferase (EC 2.1.1.43), encoded by ASH1L.
- [protein]-N6,N6-dimethyl-L-lysine + SAM -> [protein]-N6,N6,N6-trimethyl-L-lysine + H+ + SAH in the nucleus. S-adenosyl-L-methionine:cytochrome-c-L-lysine N6-methyltransferase (EC 2.1.1.43), encoded by KMT2A.
- [protein]-N6,N6-dimethyl-L-lysine + SAM -> [protein]-N6,N6,N6-trimethyl-L-lysine + H+ + SAH in the nucleus. S-adenosyl-L-methionine:cytochrome-c-L-lysine N6-methyltransferase (EC 2.1.1.43), encoded by KMT5C.
- [protein]-N6,N6-dimethyl-L-lysine + SAM -> [protein]-N6,N6,N6-trimethyl-L-lysine + H+ + SAH in the nucleus. S-adenosyl-L-methionine:cytochrome-c-L-lysine N6-methyltransferase (EC 2.1.1.43), encoded by SETDB2.
- [protein]-N6,N6-dimethyl-L-lysine + SAM -> [protein]-N6,N6,N6-trimethyl-L-lysine + H+ + SAH in the nucleus. S-adenosyl-L-methionine:cytochrome-c-L-lysine N6-methyltransferase (EC 2.1.1.43), encoded by SETD1B.
- [protein]-N6,N6-dimethyl-L-lysine + SAM -> [protein]-N6,N6,N6-trimethyl-L-lysine + H+ + SAH in the nucleus. S-adenosyl-L-methionine:cytochrome-c-L-lysine N6-methyltransferase (EC 2.1.1.43), encoded by SETDB1.
- [protein]-N6,N6-dimethyl-L-lysine + SAM -> [protein]-N6,N6,N6-trimethyl-L-lysine + H+ + SAH in the nucleus. S-adenosyl-L-methionine:cytochrome-c-L-lysine N6-methyltransferase (EC 2.1.1.43), encoded by SETD7.
- [protein]-N6,N6-dimethyl-L-lysine + SAM -> [protein]-N6,N6,N6-trimethyl-L-lysine + H+ + SAH in the nucleus. S-adenosyl-L-methionine:cytochrome-c-L-lysine N6-methyltransferase (EC 2.1.1.43), encoded by NSD3.
- [protein]-N6,N6-dimethyl-L-lysine + SAM -> [protein]-N6,N6,N6-trimethyl-L-lysine + H+ + SAH in the nucleus. S-adenosyl-L-methionine:cytochrome-c-L-lysine N6-methyltransferase (EC 2.1.1.43), encoded by SUV39H2.
- [protein]-N6,N6-dimethyl-L-lysine + SAM -> [protein]-N6,N6,N6-trimethyl-L-lysine + H+ + SAH in the nucleus. S-adenosyl-L-methionine:cytochrome-c-L-lysine N6-methyltransferase (EC 2.1.1.43), encoded by NSD1.
- [protein]-N6,N6-dimethyl-L-lysine + SAM -> [protein]-N6,N6,N6-trimethyl-L-lysine + H+ + SAH in the nucleus. S-adenosyl-L-methionine:cytochrome-c-L-lysine N6-methyltransferase (EC 2.1.1.43), encoded by KMT2C and KMT2D.
- [protein]-N6,N6-dimethyl-L-lysine + SAM -> [protein]-N6,N6,N6-trimethyl-L-lysine + H+ + SAH in the nucleus. S-adenosyl-L-methionine:cytochrome-c-L-lysine N6-methyltransferase (EC 2.1.1.43), encoded by SETMAR.
- [protein]-N6,N6-dimethyl-L-lysine + SAM -> [protein]-N6,N6,N6-trimethyl-L-lysine + H+ + SAH in the nucleus. S-adenosyl-L-methionine:cytochrome-c-L-lysine N6-methyltransferase (EC 2.1.1.43), encoded by EHMT1.
- [protein]-N6,N6-dimethyl-L-lysine + SAM -> [protein]-N6,N6,N6-trimethyl-L-lysine + H+ + SAH in the nucleus. S-adenosyl-L-methionine:cytochrome-c-L-lysine N6-methyltransferase (EC 2.1.1.43), encoded by SETD2.
- [protein]-N6,N6-dimethyl-L-lysine + SAM -> [protein]-N6,N6,N6-trimethyl-L-lysine + H+ + SAH in the nucleus. S-adenosyl-L-methionine:cytochrome-c-L-lysine N6-methyltransferase (EC 2.1.1.43), encoded by KMT5A.
- [protein]-N6,N6-dimethyl-L-lysine + SAM -> [protein]-N6,N6,N6-trimethyl-L-lysine + H+ + SAH in the nucleus. S-adenosyl-L-methionine:cytochrome-c-L-lysine N6-methyltransferase (EC 2.1.1.43), encoded by EHMT2.
- [protein]-N6,N6-dimethyl-L-lysine + SAM -> [protein]-N6,N6,N6-trimethyl-L-lysine + H+ + SAH in the nucleus. S-adenosyl-L-methionine:cytochrome-c-L-lysine N6-methyltransferase (EC 2.1.1.43), encoded by SETD1A.
- [protein]-N6,N6-dimethyl-L-lysine + SAM -> [protein]-N6,N6,N6-trimethyl-L-lysine + H+ + SAH in the nucleus. S-adenosyl-L-methionine:cytochrome-c-L-lysine N6-methyltransferase (EC 2.1.1.43), encoded by SUV39H1.
- [protein]-N6,N6-dimethyl-L-lysine + SAM -> [protein]-N6,N6,N6-trimethyl-L-lysine + H+ + SAH in the nucleus. S-adenosyl-L-methionine:cytochrome-c-L-lysine N6-methyltransferase (EC 2.1.1.43), encoded by DOT1L.
- [protein]-N6,N6-dimethyl-L-lysine + SAM -> [protein]-N6,N6,N6-trimethyl-L-lysine + H+ + SAH in the nucleus. S-adenosyl-L-methionine:cytochrome-c-L-lysine N6-methyltransferase (EC 2.1.1.43), encoded by EZH2.
- [protein]-N6,N6-dimethyl-L-lysine + SAM -> [protein]-N6,N6,N6-trimethyl-L-lysine + H+ + SAH in the nucleus. S-adenosyl-L-methionine:cytochrome-c-L-lysine N6-methyltransferase (EC 2.1.1.43), encoded by EZH1.
- [protein]-N6,N6-dimethyl-L-lysine + SAM -> [protein]-N6,N6,N6-trimethyl-L-lysine + H+ + SAH in the nucleus. S-adenosyl-L-methionine:cytochrome-c-L-lysine N6-methyltransferase (EC 2.1.1.43), encoded by NSD2.
- [protein]-N6,N6-dimethyl-L-lysine + SAM -> [protein]-N6,N6,N6-trimethyl-L-lysine + H+ + SAH in the nucleus. S-adenosyl-L-methionine:cytochrome-c-L-lysine N6-methyltransferase (EC 2.1.1.43), encoded by KMT5B.
- histone-N6-methyl-L-lysine + SAM -> [protein]-N6,N6-dimethyl-L-lysine + H+ + SAH in the nucleus. MAR08026_EXP_10 (EC 2.1.1.43), encoded by ASH1L.
- histone-N6-methyl-L-lysine + SAM -> [protein]-N6,N6-dimethyl-L-lysine + H+ + SAH in the nucleus. MAR08026_EXP_11 (EC 2.1.1.43), encoded by KMT2A.
- histone-N6-methyl-L-lysine + SAM -> [protein]-N6,N6-dimethyl-L-lysine + H+ + SAH in the nucleus. MAR08026_EXP_12 (EC 2.1.1.43), encoded by KMT5C.
- histone-N6-methyl-L-lysine + SAM -> [protein]-N6,N6-dimethyl-L-lysine + H+ + SAH in the nucleus. MAR08026_EXP_13 (EC 2.1.1.43), encoded by SETDB2.
- histone-N6-methyl-L-lysine + SAM -> [protein]-N6,N6-dimethyl-L-lysine + H+ + SAH in the nucleus. MAR08026_EXP_14 (EC 2.1.1.43), encoded by SETD1B.
- histone-N6-methyl-L-lysine + SAM -> [protein]-N6,N6-dimethyl-L-lysine + H+ + SAH in the nucleus. MAR08026_EXP_15 (EC 2.1.1.43), encoded by SETDB1.
- histone-N6-methyl-L-lysine + SAM -> [protein]-N6,N6-dimethyl-L-lysine + H+ + SAH in the nucleus. MAR08026_EXP_16 (EC 2.1.1.43), encoded by SETD7.
- histone-N6-methyl-L-lysine + SAM -> [protein]-N6,N6-dimethyl-L-lysine + H+ + SAH in the nucleus. MAR08026_EXP_17 (EC 2.1.1.43), encoded by NSD3.
- histone-N6-methyl-L-lysine + SAM -> [protein]-N6,N6-dimethyl-L-lysine + H+ + SAH in the nucleus. MAR08026_EXP_18 (EC 2.1.1.43), encoded by SUV39H2.
- histone-N6-methyl-L-lysine + SAM -> [protein]-N6,N6-dimethyl-L-lysine + H+ + SAH in the nucleus. MAR08026_EXP_19 (EC 2.1.1.43), encoded by NSD1.
- histone-N6-methyl-L-lysine + SAM -> [protein]-N6,N6-dimethyl-L-lysine + H+ + SAH in the nucleus. MAR08026_EXP_2 (EC 2.1.1.43), encoded by KMT2C and KMT2D.
- histone-N6-methyl-L-lysine + SAM -> [protein]-N6,N6-dimethyl-L-lysine + H+ + SAH in the nucleus. MAR08026_EXP_20 (EC 2.1.1.43), encoded by SETMAR.
- histone-N6-methyl-L-lysine + SAM -> [protein]-N6,N6-dimethyl-L-lysine + H+ + SAH in the nucleus. MAR08026_EXP_21 (EC 2.1.1.43), encoded by EHMT1.
- histone-N6-methyl-L-lysine + SAM -> [protein]-N6,N6-dimethyl-L-lysine + H+ + SAH in the nucleus. MAR08026_EXP_22 (EC 2.1.1.43), encoded by SETD2.
- histone-N6-methyl-L-lysine + SAM -> [protein]-N6,N6-dimethyl-L-lysine + H+ + SAH in the nucleus. MAR08026_EXP_23 (EC 2.1.1.43), encoded by KMT5A.
- histone-N6-methyl-L-lysine + SAM -> [protein]-N6,N6-dimethyl-L-lysine + H+ + SAH in the nucleus. MAR08026_EXP_24 (EC 2.1.1.43), encoded by EHMT2.
- histone-N6-methyl-L-lysine + SAM -> [protein]-N6,N6-dimethyl-L-lysine + H+ + SAH in the nucleus. MAR08026_EXP_3 (EC 2.1.1.43), encoded by SETD1A.
- histone-N6-methyl-L-lysine + SAM -> [protein]-N6,N6-dimethyl-L-lysine + H+ + SAH in the nucleus. MAR08026_EXP_4 (EC 2.1.1.43), encoded by SUV39H1.
- histone-N6-methyl-L-lysine + SAM -> [protein]-N6,N6-dimethyl-L-lysine + H+ + SAH in the nucleus. MAR08026_EXP_5 (EC 2.1.1.43), encoded by DOT1L.
- histone-N6-methyl-L-lysine + SAM -> [protein]-N6,N6-dimethyl-L-lysine + H+ + SAH in the nucleus. MAR08026_EXP_6 (EC 2.1.1.43), encoded by EZH2.
- histone-N6-methyl-L-lysine + SAM -> [protein]-N6,N6-dimethyl-L-lysine + H+ + SAH in the nucleus. MAR08026_EXP_7 (EC 2.1.1.43), encoded by EZH1.
- histone-N6-methyl-L-lysine + SAM -> [protein]-N6,N6-dimethyl-L-lysine + H+ + SAH in the nucleus. MAR08026_EXP_8 (EC 2.1.1.43), encoded by NSD2.
- histone-N6-methyl-L-lysine + SAM -> [protein]-N6,N6-dimethyl-L-lysine + H+ + SAH in the nucleus. MAR08026_EXP_9 (EC 2.1.1.43), encoded by KMT5B.
- [protein]-L-lysine + SAM -> H+ + histone-N6-methyl-L-lysine + SAH in the nucleus. MAR08025_EXP_10 (EC 2.1.1.43), encoded by ASH1L.
- [protein]-L-lysine + SAM -> H+ + histone-N6-methyl-L-lysine + SAH in the nucleus. MAR08025_EXP_11 (EC 2.1.1.43), encoded by KMT2A.
- [protein]-L-lysine + SAM -> H+ + histone-N6-methyl-L-lysine + SAH in the nucleus. MAR08025_EXP_12 (EC 2.1.1.43), encoded by KMT5C.
- [protein]-L-lysine + SAM -> H+ + histone-N6-methyl-L-lysine + SAH in the nucleus. MAR08025_EXP_13 (EC 2.1.1.43), encoded by SETDB2.
- [protein]-L-lysine + SAM -> H+ + histone-N6-methyl-L-lysine + SAH in the nucleus. MAR08025_EXP_14 (EC 2.1.1.43), encoded by SETD1B.
- [protein]-L-lysine + SAM -> H+ + histone-N6-methyl-L-lysine + SAH in the nucleus. MAR08025_EXP_15 (EC 2.1.1.43), encoded by SETDB1.
- [protein]-L-lysine + SAM -> H+ + histone-N6-methyl-L-lysine + SAH in the nucleus. MAR08025_EXP_16 (EC 2.1.1.43), encoded by SETD7.
- [protein]-L-lysine + SAM -> H+ + histone-N6-methyl-L-lysine + SAH in the nucleus. MAR08025_EXP_17 (EC 2.1.1.43), encoded by NSD3.
- [protein]-L-lysine + SAM -> H+ + histone-N6-methyl-L-lysine + SAH in the nucleus. MAR08025_EXP_18 (EC 2.1.1.43), encoded by SUV39H2.
- [protein]-L-lysine + SAM -> H+ + histone-N6-methyl-L-lysine + SAH in the nucleus. MAR08025_EXP_19 (EC 2.1.1.43), encoded by NSD1.
- [protein]-L-lysine + SAM -> H+ + histone-N6-methyl-L-lysine + SAH in the nucleus. MAR08025_EXP_2 (EC 2.1.1.43), encoded by KMT2C and KMT2D.
- [protein]-L-lysine + SAM -> H+ + histone-N6-methyl-L-lysine + SAH in the nucleus. MAR08025_EXP_20 (EC 2.1.1.43), encoded by SETMAR.
- [protein]-L-lysine + SAM -> H+ + histone-N6-methyl-L-lysine + SAH in the nucleus. MAR08025_EXP_21 (EC 2.1.1.43), encoded by EHMT1.
- [protein]-L-lysine + SAM -> H+ + histone-N6-methyl-L-lysine + SAH in the nucleus. MAR08025_EXP_22 (EC 2.1.1.43), encoded by SETD2.
- [protein]-L-lysine + SAM -> H+ + histone-N6-methyl-L-lysine + SAH in the nucleus. MAR08025_EXP_23 (EC 2.1.1.43), encoded by KMT5A.
- [protein]-L-lysine + SAM -> H+ + histone-N6-methyl-L-lysine + SAH in the nucleus. MAR08025_EXP_24 (EC 2.1.1.43), encoded by EHMT2.
- [protein]-L-lysine + SAM -> H+ + histone-N6-methyl-L-lysine + SAH in the nucleus. MAR08025_EXP_3 (EC 2.1.1.43), encoded by SETD1A.
- [protein]-L-lysine + SAM -> H+ + histone-N6-methyl-L-lysine + SAH in the nucleus. MAR08025_EXP_4 (EC 2.1.1.43), encoded by SUV39H1.
- [protein]-L-lysine + SAM -> H+ + histone-N6-methyl-L-lysine + SAH in the nucleus. MAR08025_EXP_5 (EC 2.1.1.43), encoded by DOT1L.
- [protein]-L-lysine + SAM -> H+ + histone-N6-methyl-L-lysine + SAH in the nucleus. MAR08025_EXP_6 (EC 2.1.1.43), encoded by EZH2.
- [protein]-L-lysine + SAM -> H+ + histone-N6-methyl-L-lysine + SAH in the nucleus. MAR08025_EXP_7 (EC 2.1.1.43), encoded by EZH1.
- [protein]-L-lysine + SAM -> H+ + histone-N6-methyl-L-lysine + SAH in the nucleus. MAR08025_EXP_8 (EC 2.1.1.43), encoded by NSD2.
- [protein]-L-lysine + SAM -> H+ + histone-N6-methyl-L-lysine + SAH in the nucleus. MAR08025_EXP_9 (EC 2.1.1.43), encoded by KMT5B.
- [protein]-N6,N6,N6-trimethyl-L-lysine + H2O -> [protein] + H+ + N6,N6,N6-trimethyl-L-lysine in the endoplasmic reticulum. MAR08029 (EC 3.4.21.89, 3.4.-.-), encoded by SPCS1 and SPCS2 and SPCS3 and SEC11A and SEC11C.
- debrisoquin + H+ + NADPH + O2 -> 4-hydroxy-debrisoquine + H2O + NADP+ in the cytosol. MAR08032_EXP_1 (EC 1.14.13.-), encoded by CYP2C9.
- debrisoquin + H+ + NADPH + O2 -> 4-hydroxy-debrisoquine + H2O + NADP+ in the cytosol. MAR08032_EXP_2 (EC 1.14.13.-), encoded by CYP2C19.
- H+ + NADPH + O2 + PNP -> 4-nitrocatechol + H2O + NADP+ in the cytosol. MAR08034 (EC 1.14.13.-), encoded by CYP2E1.
- coumarin + H+ + NADPH + O2 -> H2O + NADP+ + umbelliferone in the cytosol. MAR08040_EXP_1 (EC 1.14.14.1), encoded by CYP2A13.
- coumarin + H+ + NADPH + O2 -> H2O + NADP+ + umbelliferone in the cytosol. MAR08040_EXP_2 (EC 1.14.14.1), encoded by CYP2A7.
- coumarin + H+ + NADPH + O2 -> H2O + NADP+ + umbelliferone in the cytosol. MAR08040_EXP_3 (EC 1.14.14.1), encoded by CYP2A6.
- antipyrine + H+ + NADPH + 0.5 O2 -> edaravone + methanol + NADP+ in the cytosol. MAR08043 (EC 1.14.14.1), encoded by CYP2C18.
- H2O2 + methanol -> formaldehyde + 2 H2O in the cytosol. methanol:hydrogen-peroxide oxidoreductase (EC 1.11.1.6, 1.11.1.7), encoded by PRDX6.
- H2O2 + methanol -> formaldehyde + 2 H2O in the cytosol. methanol:hydrogen-peroxide oxidoreductase (EC 1.11.1.6, 1.11.1.7), encoded by EPX.
- H2O2 + methanol -> formaldehyde + 2 H2O in the cytosol. methanol:hydrogen-peroxide oxidoreductase (EC 1.11.1.6, 1.11.1.7), encoded by CAT.
- H2O2 + methanol -> formaldehyde + 2 H2O in the cytosol. methanol:hydrogen-peroxide oxidoreductase (EC 1.11.1.6, 1.11.1.7), encoded by PXDN.
- H2O2 + methanol -> formaldehyde + 2 H2O in the cytosol. methanol:hydrogen-peroxide oxidoreductase (EC 1.11.1.6, 1.11.1.7), encoded by LPO.
- methanol + NAD+ -> formaldehyde + H+ + NADH in the cytosol. methanol:NAD+ oxidoreductase (EC 1.1.1.244), encoded by ADHFE1.
- methanol + NAD+ -> formaldehyde + H+ + NADH in the cytosol. methanol:NAD+ oxidoreductase (EC 1.1.1.244), encoded by ADH6.
- methanol + NAD+ -> formaldehyde + H+ + NADH in the cytosol. methanol:NAD+ oxidoreductase (EC 1.1.1.244), encoded by PTGR3.
- methanol + NAD+ -> formaldehyde + H+ + NADH in the cytosol. methanol:NAD+ oxidoreductase (EC 1.1.1.244), encoded by ADH1A.
- methanol + NAD+ -> formaldehyde + H+ + NADH in the cytosol. methanol:NAD+ oxidoreductase (EC 1.1.1.244), encoded by ADH7.
- methanol + NAD+ -> formaldehyde + H+ + NADH in the cytosol. methanol:NAD+ oxidoreductase (EC 1.1.1.244), encoded by ADH1B.
- methanol + NAD+ -> formaldehyde + H+ + NADH in the cytosol. methanol:NAD+ oxidoreductase (EC 1.1.1.244), encoded by ADH5.
- methanol + NAD+ -> formaldehyde + H+ + NADH in the cytosol. methanol:NAD+ oxidoreductase (EC 1.1.1.244), encoded by ADH4.
- methanol + NAD+ -> formaldehyde + H+ + NADH in the cytosol. methanol:NAD+ oxidoreductase (EC 1.1.1.244), encoded by ADH1C.
- H+ + NADPH + O2 + omeprazole -> 5-hydroxy-omeprazole + H2O + NADP+ in the cytosol. MAR08046 (EC 1.14.13.-), encoded by CYP2C19.
- H+ + NADPH + O2 + paclitaxel -> 6-hydroxypaclitaxel + H2O + NADP+ in the cytosol. MAR08049 (EC 1.14.14.1), encoded by CYP2C8.
- H+ + NADPH + O2 + tolbutamide -> 4-hydroxy-tolbutamide + H2O + NADP+ in the cytosol. MAR08052 (EC 1.14.13.-), encoded by CYP2C9.
- H+ + NADPH + nifedipine + O2 -> H2O + hydroxy-nifedipine + NADP+ in the cytosol. MAR08055 (EC 1.14.13.32), encoded by CYP3A4.
- ebastine + H+ + NADPH + O2 -> H2O + hydroxylated-ebastine + NADP+ in the endoplasmic reticulum. MAR08059 (EC 1.14.14.1), encoded by CYP4F12.
- 2 3-sulfinoalanine + 2 H+ + O2 -> 2 L-cysteate in the mitochondria. MAR08064, no gene assigned.
- cGMP + H2O -> GMP + H+ in the nucleus. Guanosine 3',5'-cyclic phosphate 5'-nucleotidohydrolase (EC 3.1.4.35), encoded by PDE4A.
- cGMP + H2O -> GMP + H+ in the nucleus. Guanosine 3',5'-cyclic phosphate 5'-nucleotidohydrolase (EC 3.1.4.35), encoded by PDE11A.
- cGMP + H2O -> GMP + H+ in the nucleus. Guanosine 3',5'-cyclic phosphate 5'-nucleotidohydrolase (EC 3.1.4.35), encoded by PDE6A.
- cGMP + H2O -> GMP + H+ in the nucleus. Guanosine 3',5'-cyclic phosphate 5'-nucleotidohydrolase (EC 3.1.4.35), encoded by PDE6B.
- cGMP + H2O -> GMP + H+ in the nucleus. Guanosine 3',5'-cyclic phosphate 5'-nucleotidohydrolase (EC 3.1.4.35), encoded by PDE5A.
- cGMP + H2O -> GMP + H+ in the nucleus. Guanosine 3',5'-cyclic phosphate 5'-nucleotidohydrolase (EC 3.1.4.35), encoded by PDE6H.
- cGMP + H2O -> GMP + H+ in the nucleus. Guanosine 3',5'-cyclic phosphate 5'-nucleotidohydrolase (EC 3.1.4.35), encoded by PDE3B.
- cGMP + H2O -> GMP + H+ in the nucleus. Guanosine 3',5'-cyclic phosphate 5'-nucleotidohydrolase (EC 3.1.4.35), encoded by PDE1C.
- cGMP + H2O -> GMP + H+ in the nucleus. Guanosine 3',5'-cyclic phosphate 5'-nucleotidohydrolase (EC 3.1.4.35), encoded by PDE9A.
- cGMP + H2O -> GMP + H+ in the nucleus. Guanosine 3',5'-cyclic phosphate 5'-nucleotidohydrolase (EC 3.1.4.35), encoded by PDE7B.
- cGMP + H2O -> GMP + H+ in the nucleus. Guanosine 3',5'-cyclic phosphate 5'-nucleotidohydrolase (EC 3.1.4.35), encoded by PDE3A.
- cGMP + H2O -> GMP + H+ in the nucleus. Guanosine 3',5'-cyclic phosphate 5'-nucleotidohydrolase (EC 3.1.4.35), encoded by PDE8A.
- cGMP + H2O -> GMP + H+ in the nucleus. Guanosine 3',5'-cyclic phosphate 5'-nucleotidohydrolase (EC 3.1.4.35), encoded by PDE4B.
- cGMP + H2O -> GMP + H+ in the nucleus. Guanosine 3',5'-cyclic phosphate 5'-nucleotidohydrolase (EC 3.1.4.35), encoded by PDE6G.
- cGMP + H2O -> GMP + H+ in the nucleus. Guanosine 3',5'-cyclic phosphate 5'-nucleotidohydrolase (EC 3.1.4.35), encoded by PDE2A.
- cGMP + H2O -> GMP + H+ in the nucleus. Guanosine 3',5'-cyclic phosphate 5'-nucleotidohydrolase (EC 3.1.4.35), encoded by PDE7A.
- cGMP + H2O -> GMP + H+ in the nucleus. Guanosine 3',5'-cyclic phosphate 5'-nucleotidohydrolase (EC 3.1.4.35), encoded by PDE6C.
- cGMP + H2O -> GMP + H+ in the nucleus. Guanosine 3',5'-cyclic phosphate 5'-nucleotidohydrolase (EC 3.1.4.35), encoded by PDE4C.
- cGMP + H2O -> GMP + H+ in the nucleus. Guanosine 3',5'-cyclic phosphate 5'-nucleotidohydrolase (EC 3.1.4.35), encoded by PDE10A.
- cGMP + H2O -> GMP + H+ in the nucleus. Guanosine 3',5'-cyclic phosphate 5'-nucleotidohydrolase (EC 3.1.4.35), encoded by PDE8B.
- cGMP + H2O -> GMP + H+ in the nucleus. Guanosine 3',5'-cyclic phosphate 5'-nucleotidohydrolase (EC 3.1.4.35), encoded by PDE4D.
- cGMP + H2O -> GMP + H+ in the nucleus. Guanosine 3',5'-cyclic phosphate 5'-nucleotidohydrolase (EC 3.1.4.35), encoded by PDE1A.
- cGMP + H2O -> GMP + H+ in the nucleus. Guanosine 3',5'-cyclic phosphate 5'-nucleotidohydrolase (EC 3.1.4.35), encoded by PDE1B.
- cGMP + H2O -> GMP + H+ in the Golgi apparatus. Guanosine 3',5'-cyclic phosphate 5'-nucleotidohydrolase (EC 3.1.4.17), encoded by PDE4A.
- cGMP + H2O -> GMP + H+ in the Golgi apparatus. Guanosine 3',5'-cyclic phosphate 5'-nucleotidohydrolase (EC 3.1.4.17), encoded by PDE11A.
- cGMP + H2O -> GMP + H+ in the Golgi apparatus. Guanosine 3',5'-cyclic phosphate 5'-nucleotidohydrolase (EC 3.1.4.17), encoded by PDE6A.
- cGMP + H2O -> GMP + H+ in the Golgi apparatus. Guanosine 3',5'-cyclic phosphate 5'-nucleotidohydrolase (EC 3.1.4.17), encoded by PDE6B.
- cGMP + H2O -> GMP + H+ in the Golgi apparatus. Guanosine 3',5'-cyclic phosphate 5'-nucleotidohydrolase (EC 3.1.4.17), encoded by PDE5A.
- cGMP + H2O -> GMP + H+ in the Golgi apparatus. Guanosine 3',5'-cyclic phosphate 5'-nucleotidohydrolase (EC 3.1.4.17), encoded by PDE6H.
- cGMP + H2O -> GMP + H+ in the Golgi apparatus. Guanosine 3',5'-cyclic phosphate 5'-nucleotidohydrolase (EC 3.1.4.17), encoded by PDE3B.
- cGMP + H2O -> GMP + H+ in the Golgi apparatus. Guanosine 3',5'-cyclic phosphate 5'-nucleotidohydrolase (EC 3.1.4.17), encoded by PDE1C.
- cGMP + H2O -> GMP + H+ in the Golgi apparatus. Guanosine 3',5'-cyclic phosphate 5'-nucleotidohydrolase (EC 3.1.4.17), encoded by PDE9A.
- cGMP + H2O -> GMP + H+ in the Golgi apparatus. Guanosine 3',5'-cyclic phosphate 5'-nucleotidohydrolase (EC 3.1.4.17), encoded by PDE7B.
- cGMP + H2O -> GMP + H+ in the Golgi apparatus. Guanosine 3',5'-cyclic phosphate 5'-nucleotidohydrolase (EC 3.1.4.17), encoded by PDE3A.
- cGMP + H2O -> GMP + H+ in the Golgi apparatus. Guanosine 3',5'-cyclic phosphate 5'-nucleotidohydrolase (EC 3.1.4.17), encoded by PDE8A.
- cGMP + H2O -> GMP + H+ in the Golgi apparatus. Guanosine 3',5'-cyclic phosphate 5'-nucleotidohydrolase (EC 3.1.4.17), encoded by PDE4B.
- cGMP + H2O -> GMP + H+ in the Golgi apparatus. Guanosine 3',5'-cyclic phosphate 5'-nucleotidohydrolase (EC 3.1.4.17), encoded by PDE6G.
- cGMP + H2O -> GMP + H+ in the Golgi apparatus. Guanosine 3',5'-cyclic phosphate 5'-nucleotidohydrolase (EC 3.1.4.17), encoded by PDE2A.
- cGMP + H2O -> GMP + H+ in the Golgi apparatus. Guanosine 3',5'-cyclic phosphate 5'-nucleotidohydrolase (EC 3.1.4.17), encoded by PDE7A.
- cGMP + H2O -> GMP + H+ in the Golgi apparatus. Guanosine 3',5'-cyclic phosphate 5'-nucleotidohydrolase (EC 3.1.4.17), encoded by PDE6C.
- cGMP + H2O -> GMP + H+ in the Golgi apparatus. Guanosine 3',5'-cyclic phosphate 5'-nucleotidohydrolase (EC 3.1.4.17), encoded by PDE4C.
- cGMP + H2O -> GMP + H+ in the Golgi apparatus. Guanosine 3',5'-cyclic phosphate 5'-nucleotidohydrolase (EC 3.1.4.17), encoded by PDE10A.
- cGMP + H2O -> GMP + H+ in the Golgi apparatus. Guanosine 3',5'-cyclic phosphate 5'-nucleotidohydrolase (EC 3.1.4.17), encoded by PDE8B.
- cGMP + H2O -> GMP + H+ in the Golgi apparatus. Guanosine 3',5'-cyclic phosphate 5'-nucleotidohydrolase (EC 3.1.4.17), encoded by PDE4D.
- cGMP + H2O -> GMP + H+ in the Golgi apparatus. Guanosine 3',5'-cyclic phosphate 5'-nucleotidohydrolase (EC 3.1.4.17), encoded by PDE1A.
- cGMP + H2O -> GMP + H+ in the Golgi apparatus. Guanosine 3',5'-cyclic phosphate 5'-nucleotidohydrolase (EC 3.1.4.17), encoded by PDE1B.
- cAMP + H2O -> AMP + H+ in the Golgi apparatus. adenosine 3',5'-phosphate 5'-nucleotidohydrolase (EC 3.1.4.17), encoded by PDE4A.
- cAMP + H2O -> AMP + H+ in the Golgi apparatus. adenosine 3',5'-phosphate 5'-nucleotidohydrolase (EC 3.1.4.17), encoded by PDE11A.
- cAMP + H2O -> AMP + H+ in the Golgi apparatus. adenosine 3',5'-phosphate 5'-nucleotidohydrolase (EC 3.1.4.17), encoded by PDE6A.
- cAMP + H2O -> AMP + H+ in the Golgi apparatus. adenosine 3',5'-phosphate 5'-nucleotidohydrolase (EC 3.1.4.17), encoded by PDE6B.
- cAMP + H2O -> AMP + H+ in the Golgi apparatus. adenosine 3',5'-phosphate 5'-nucleotidohydrolase (EC 3.1.4.17), encoded by PDE5A.
- cAMP + H2O -> AMP + H+ in the Golgi apparatus. adenosine 3',5'-phosphate 5'-nucleotidohydrolase (EC 3.1.4.17), encoded by PDE6H.
- cAMP + H2O -> AMP + H+ in the Golgi apparatus. adenosine 3',5'-phosphate 5'-nucleotidohydrolase (EC 3.1.4.17), encoded by PDE3B.
- cAMP + H2O -> AMP + H+ in the Golgi apparatus. adenosine 3',5'-phosphate 5'-nucleotidohydrolase (EC 3.1.4.17), encoded by PDE1C.
- cAMP + H2O -> AMP + H+ in the Golgi apparatus. adenosine 3',5'-phosphate 5'-nucleotidohydrolase (EC 3.1.4.17), encoded by PDE9A.
- cAMP + H2O -> AMP + H+ in the Golgi apparatus. adenosine 3',5'-phosphate 5'-nucleotidohydrolase (EC 3.1.4.17), encoded by PDE7B.
- cAMP + H2O -> AMP + H+ in the Golgi apparatus. adenosine 3',5'-phosphate 5'-nucleotidohydrolase (EC 3.1.4.17), encoded by PDE3A.
- cAMP + H2O -> AMP + H+ in the Golgi apparatus. adenosine 3',5'-phosphate 5'-nucleotidohydrolase (EC 3.1.4.17), encoded by PDE8A.
- cAMP + H2O -> AMP + H+ in the Golgi apparatus. adenosine 3',5'-phosphate 5'-nucleotidohydrolase (EC 3.1.4.17), encoded by PDE4B.
- cAMP + H2O -> AMP + H+ in the Golgi apparatus. adenosine 3',5'-phosphate 5'-nucleotidohydrolase (EC 3.1.4.17), encoded by PDE6G.
- cAMP + H2O -> AMP + H+ in the Golgi apparatus. adenosine 3',5'-phosphate 5'-nucleotidohydrolase (EC 3.1.4.17), encoded by PDE2A.
- cAMP + H2O -> AMP + H+ in the Golgi apparatus. adenosine 3',5'-phosphate 5'-nucleotidohydrolase (EC 3.1.4.17), encoded by PDE7A.
- cAMP + H2O -> AMP + H+ in the Golgi apparatus. adenosine 3',5'-phosphate 5'-nucleotidohydrolase (EC 3.1.4.17), encoded by PDE6C.
- cAMP + H2O -> AMP + H+ in the Golgi apparatus. adenosine 3',5'-phosphate 5'-nucleotidohydrolase (EC 3.1.4.17), encoded by PDE4C.
- cAMP + H2O -> AMP + H+ in the Golgi apparatus. adenosine 3',5'-phosphate 5'-nucleotidohydrolase (EC 3.1.4.17), encoded by PDE10A.
- cAMP + H2O -> AMP + H+ in the Golgi apparatus. adenosine 3',5'-phosphate 5'-nucleotidohydrolase (EC 3.1.4.17), encoded by PDE8B.
- cAMP + H2O -> AMP + H+ in the Golgi apparatus. adenosine 3',5'-phosphate 5'-nucleotidohydrolase (EC 3.1.4.17), encoded by PDE4D.
- cAMP + H2O -> AMP + H+ in the Golgi apparatus. adenosine 3',5'-phosphate 5'-nucleotidohydrolase (EC 3.1.4.17), encoded by PDE1A.
- cAMP + H2O -> AMP + H+ in the Golgi apparatus. adenosine 3',5'-phosphate 5'-nucleotidohydrolase (EC 3.1.4.17), encoded by PDE1B.
- H2O + heptaglutamyl-folate(DHF) -> glutamate + hexaglutamyl-folate(DHF) in the extracellular. MAR08139 (EC 3.4.19.9), encoded by GGH.
- H2O + hexaglutamyl-folate(DHF) -> glutamate + pentaglutamyl-folate(DHF) in the extracellular. MAR08135 (EC 3.4.19.9), encoded by GGH.
- 4 H2O + pentaglutamyl-folate(DHF) -> dihydrofolate + 4 glutamate in the extracellular. MAR08129 (EC 3.4.19.9), encoded by GGH.
- H2O + heptaglutamyl-folate(DHF) -> glutamate + hexaglutamyl-folate(DHF) in the lysosome. MAR08140 (EC 3.4.19.9), encoded by GGH.
- H2O + hexaglutamyl-folate(DHF) -> glutamate + pentaglutamyl-folate(DHF) in the lysosome. MAR08136 (EC 3.4.19.9), encoded by GGH.
- 4 H2O + pentaglutamyl-folate(DHF) -> dihydrofolate + 4 glutamate in the lysosome. MAR08130 (EC 3.4.19.9), encoded by GGH.
- H2O + heptaglutamyl-folate(THF) -> glutamate + hexaglutamyl-folate(THF) in the extracellular. MAR08141 (EC 3.4.19.9), encoded by GGH.
- H2O + hexaglutamyl-folate(THF) -> glutamate + pentaglutamyl-folate(THF) in the extracellular. MAR08137 (EC 3.4.19.9), encoded by GGH.
- 4 H2O + pentaglutamyl-folate(THF) -> 4 glutamate + THF in the extracellular. tetrahydropteroyl-poly-gamma-glutamate gamma-glutamylhydrolase (EC 3.4.19.9), encoded by GGH.
- H2O + heptaglutamyl-folate(THF) -> glutamate + hexaglutamyl-folate(THF) in the lysosome. MAR08142 (EC 3.4.19.9), encoded by GGH.
- H2O + hexaglutamyl-folate(THF) -> glutamate + pentaglutamyl-folate(THF) in the lysosome. MAR08138 (EC 3.4.19.9), encoded by GGH.
- 4 H2O + pentaglutamyl-folate(THF) -> 4 glutamate + THF in the lysosome. tetrahydropteroyl-poly-gamma-glutamate gamma-glutamylhydrolase (EC 3.4.19.9), encoded by GGH.
- 5-formyl-THF + ATP -> 5,10-methenyl-THF + ADP + Pi in the cytosol. 5-Formyltetrahydrofolate cyclo-ligase (ADP-forming) (EC 6.3.3.2), encoded by MTHFS.
- glucosylceramide pool + UDP-galactose -> H+ + LacCer pool + UDP in the Golgi apparatus. UDP-alpha-D-galactose:beta-D-glucosyl-(1<->1)-ceramide 4-beta-D-galactosyltransferase (EC 2.4.1.-), encoded by B3GNT3.
- LacCer pool + UDP-galactose -> globotriaosylceramide + H+ + UDP in the Golgi apparatus. MAR08148 (EC 2.4.1.228), encoded by A4GALT.
- globotriaosylceramide + UDP-N-acetyl-D-galactosamine -> globoside + H+ + UDP in the Golgi apparatus. MAR08149 (EC 2.4.1.79), encoded by B3GALNT1.
- globoside + UDP-galactose -> galactosylgloboside + H+ + UDP in the Golgi apparatus. MAR08150 (EC 2.4.1.-), encoded by B3GALT5.
- galactosylgloboside + UDP-N-acetylglucosamine -> glcnac-gal-globoside + H+ + UDP in the Golgi apparatus. MAR08151 (EC 2.4.1.-), encoded by B3GNT3.
- glcnac-gal-globoside + UDP-galactose -> gal-glcnac-gal-globoside + H+ + UDP in the Golgi apparatus. MAR08152 (EC 2.4.1.-), encoded by B3GNT3.
- CMP-N-acetylneuraminate + galactosylgloboside -> CMP + H+ + sialyl-galactosylgloboside in the Golgi apparatus. MAR08155_EXP_1 (EC 2.4.99.4), encoded by ST3GAL1.
- CMP-N-acetylneuraminate + sialyl-galactosylgloboside -> CMP + H+ + sialyl(1,3)-sialyl(2,6)-galactosylgloboside in the Golgi apparatus. MAR08156 (EC 2.4.99.-), encoded by ST6GALNAC2.
- CMP-N-acetylneuraminate + sialyl-galactosylgloboside -> CMP + H+ + sialyl(2,3)-sialyl(2,6)-galactosylgloboside in the Golgi apparatus. MAR08159 (EC 2.4.99.-), encoded by ST6GALNAC2.
- CMP-N-acetylneuraminate + sialyl-galactosylgloboside -> CMP + disialylgalactosylgloboside + H+ in the Golgi apparatus. MAR08162 (EC 2.4.99.8), encoded by ST8SIA1.
- CMP-N-acetylneuraminate + galactosylgloboside -> CMP + H+ + sialyl-galactosylgloboside in the Golgi apparatus. MAR08155_EXP_2 (EC 2.4.99.4), encoded by ST3GAL4.
- CMP-N-acetylneuraminate + galactosylgloboside -> CMP + H+ + sialyl-galactosylgloboside in the Golgi apparatus. MAR08155_EXP_3 (EC 2.4.99.4), encoded by ST3GAL2.
- galactosylgloboside + GDP-L-fucose -> fucosyl-galactosylgloboside + GDP + H+ in the Golgi apparatus. MAR08221_EXP_1 (EC 2.4.1.69), encoded by FUT1.
- galactosylgloboside + GDP-L-fucose -> fucosyl-galactosylgloboside + GDP + H+ in the Golgi apparatus. MAR08221_EXP_2 (EC 2.4.1.69), encoded by FUT2.
- globoside + N-acetylgalactosamine -> beta-GalNAc-globoside + H2O in the Golgi apparatus. MAR08194 (EC 2.4.1.-), encoded by B3GNT3.
- globoside + UDP-N-acetyl-D-galactosamine -> alpha-GalNAc-globoside + H+ + UDP in the Golgi apparatus. MAR08198 (EC 2.4.1.88), encoded by GBGT1.
- globotriaosylceramide + UDP-galactose -> galthcrm heparan sulfate + H+ + UDP in the Golgi apparatus. MAR08249 (EC 2.4.1.-), encoded by B3GNT3.
- galthcrm heparan sulfate + UDP-galactose -> galgalthcrm heparan sulfate + H+ + UDP in the Golgi apparatus. MAR08250 (EC 2.4.1.-), encoded by B3GNT3.
- galgalthcrm heparan sulfate + UDP-galactose -> galgalgalthcrm heparan sulfate + H+ + UDP in the Golgi apparatus. MAR08251 (EC 2.4.1.-), encoded by B3GNT3.
- LacCer pool + UDP-N-acetyl-D-galactosamine -> GA2 + H+ + UDP in the Golgi apparatus. MAR08165 (EC 2.4.1.92), encoded by B4GALNT1.
- CMP-N-acetylneuraminate + LacCer pool -> CMP + GM3 + H+ in the Golgi apparatus. MAR08184 (EC 2.4.99.9), encoded by ST3GAL5.
- CMP-N-acetylneuraminate + GM3 -> CMP + GD3 + H+ in the Golgi apparatus. MAR08179, encoded by ST8SIA1.
- CMP-N-acetylneuraminate + GD3 -> CMP + GT3 + H+ in the Golgi apparatus. MAR08180 (EC 2.4.99.-), encoded by ST8SIA5.
- GT3 + UDP-N-acetyl-D-galactosamine -> GT2 + H+ + UDP in the Golgi apparatus. MAR08192 (EC 2.4.1.92), encoded by B4GALNT1.
- GT2 + UDP-galactose -> GT1c + H+ + UDP in the Golgi apparatus. MAR08187 (EC 2.4.1.62), encoded by B3GALT4.
- CMP-N-acetylneuraminate + GT1c -> CMP + GQ1c + H+ in the Golgi apparatus. MAR08176 (EC 2.4.99.-), encoded by ST6GALNAC2.
- CMP-N-acetylneuraminate + GQ1c -> CMP + GP1c + H+ in the Golgi apparatus. MAR08177 (EC 2.4.99.-), encoded by ST8SIA5.
- CMP-N-acetylneuraminate + GQ1c -> CMP + GP1calpha + H+ in the Golgi apparatus. MAR08183 (EC 2.4.99.-), encoded by ST8SIA5.
- acetyl-CoA + GT3 -> 9-O-acetylated-GT3 + CoA in the Golgi apparatus. MAR08228, encoded by SLC33A1.
- GD3 + UDP-N-acetyl-D-galactosamine -> GD2 + H+ + UDP in the Golgi apparatus. MAR08191 (EC 2.4.1.92), encoded by B4GALNT1.
- GD2 + UDP-galactose -> GD1b + H+ + UDP in the Golgi apparatus. MAR08186 (EC 2.4.1.62), encoded by B3GALT4.
- CMP-N-acetylneuraminate + GD1b -> CMP + GT1b + H+ in the Golgi apparatus. MAR08189_EXP_1 (EC 2.4.99.4), encoded by ST3GAL1.